A KEGG organism pathway
Organism: Labrenzia sp. VG12 (Prokaryotes > Bacteria > Alphaproteobacteria > Labrenzia)
Derived from the reference map by orthology, which does not show that the pathway is active here.

Genes:
  CHH27_22285: 30S ribosomal protein S1 [K02945]
  rpsB (CHH27_06800): 30S ribosomal protein S2 [K02967]
  CHH27_07870: 30S ribosomal protein S3 [K02982]
  CHH27_09510: 30S ribosomal protein S4 [K02986]
  CHH27_07815: 30S ribosomal protein S5 [K02988]
  CHH27_03080: 30S ribosomal protein S6 [K02990]
  CHH27_07920: 30S ribosomal protein S7 [K02992]
  rpsH (CHH27_07830): 30S ribosomal protein S8 [K02994]
  CHH27_04235: 30S ribosomal protein S9 [K02996]
  CHH27_07905: 30S ribosomal protein S10 [K02946]
  CHH27_07785: 30S ribosomal protein S11 [K02948]
  CHH27_07925: 30S ribosomal protein S12 [K02950]
  CHH27_07790: 30S ribosomal protein S13 [K02952]
  CHH27_07835: 30S ribosomal protein S14 [K02954]
  CHH27_21630: 30S ribosomal protein S15 [K02956]
  CHH27_19435: 30S ribosomal protein S16 [K02959]
  CHH27_07855: 30S ribosomal protein S17 [K02961]
  rpsR (CHH27_03075): 30S ribosomal protein S18 [K02963]
  CHH27_07880: 30S ribosomal protein S19 [K02965]
  CHH27_21425: 30S ribosomal protein S20 [K02968]
  rpsU (CHH27_01310): 30S ribosomal protein S21 [K02970]
  rpsU (CHH27_16245): 30S ribosomal protein S21 [K02970]
  CHH27_07955: 50S ribosomal protein L1 [K02863]
  CHH27_07885: 50S ribosomal protein L2 [K02886]
  CHH27_07900: 50S ribosomal protein L3 [K02906]
  CHH27_07895: 50S ribosomal protein L4 [K02926]
  CHH27_07840: 50S ribosomal protein L5 [K02931]
  CHH27_07825: 50S ribosomal protein L6 [K02933]
  CHH27_07945: 50S ribosomal protein L7/L12 [K02935]
  CHH27_03070: 50S ribosomal protein L9 [K02939]
  CHH27_07950: 50S ribosomal protein L10 [K02864]
  rplK (CHH27_07960): 50S ribosomal protein L11 [K02867]
  CHH27_04230: 50S ribosomal protein L13 [K02871]
  CHH27_07850: 50S ribosomal protein L14 [K02874]
  CHH27_07805: 50S ribosomal protein L15 [K02876]
  CHH27_07865: 50S ribosomal protein L16 [K02878]
  CHH27_07775: 50S ribosomal protein L17 [K02879]
  CHH27_07820: 50S ribosomal protein L18 [K02881]
  CHH27_19415: 50S ribosomal protein L19 [K02884]
  CHH27_18790: 50S ribosomal protein L20 [K02887]
  rplU (CHH27_23115): 50S ribosomal protein L21 [K02888]
  CHH27_07875: 50S ribosomal protein L22 [K02890]
  CHH27_07890: 50S ribosomal protein L23 [K02892]
  CHH27_07845: 50S ribosomal protein L24 [K02895]
  CHH27_12825: 50S ribosomal protein L25/general stress protein Ctc [K02897]
  CHH27_23120: 50S ribosomal protein L27 [K02899]
  CHH27_17930: 50S ribosomal protein L28 [K02902]
  CHH27_07860: 50S ribosomal protein L29 [K02904]
  CHH27_07810: 50S ribosomal protein L30 [K02907]
  CHH27_16180: 50S ribosomal protein L31 [K02909]
  CHH27_18870: 50S ribosomal protein L32 [K02911]
  rpmG (CHH27_03475): 50S ribosomal protein L33 [K02913]
  CHH27_24540: 50S ribosomal protein L34 [K02914]
  CHH27_18785: 50S ribosomal protein L35 [K02916]
  CHH27_16325: 50S ribosomal protein L36 [K02919]
  CHH27_17150: 16S ribosomal RNA [K01977]
  CHH27_20325: 16S ribosomal RNA [K01977]
  CHH27_16830: 16S ribosomal RNA [K01977]
  CHH27_20340: 23S ribosomal RNA [K01980]
  CHH27_17135: 23S ribosomal RNA [K01980]
  CHH27_16815: 23S ribosomal RNA [K01980]
  rrf (CHH27_17130): 5S ribosomal RNA [K01985]
  rrf (CHH27_16810): 5S ribosomal RNA [K01985]
  rrf (CHH27_20345): 5S ribosomal RNA [K01985]

This pathway is Ribosome - Labrenzia sp. VG12.
KEGG pathway labr03010
Class: Genetic Information Processing > Translation
